KB1 (AGStecher/OMM12-Resource), a genome-scale metabolic model of Enterococcus faecalis: subsystems with one or two reactions (part 2 of 4)

- ATP + Riboflavin => H+ + ADP + FMN in the cytosol. ATP:riboflavin 5'-phosphotransferase (EC 2.7.1.26), encoded by QQR12011_1.
Subsystem: roseoflavin biosynthesis

- H2O + L-Arginine => Citrulline + NH3 in the cytosol. L-Arginine iminohydrolase (EC 3.5.3.6), encoded by QQR10911_1.
- Carbamoylphosphate + Ornithine => Phosphate + H+ + Citrulline in the cytosol. Carbamoyl-phosphate:L-ornithine carbamoyltransferase (EC 2.1.3.3), encoded by QQR13453_1.
Subsystem: L-ornithine degradation II (Stickland reaction)

- H2O + L-Arginine => Citrulline + NH3 in the cytosol. L-Arginine iminohydrolase (EC 3.5.3.6), encoded by QQR10911_1.
- Carbamoylphosphate + Ornithine => Phosphate + H+ + Citrulline in the cytosol. Carbamoyl-phosphate:L-ornithine carbamoyltransferase (EC 2.1.3.3), encoded by QQR13453_1.
Subsystem: PWY-8187

- H2O + L-Arginine => Citrulline + NH3 in the cytosol. L-Arginine iminohydrolase (EC 3.5.3.6), encoded by QQR10911_1.
Subsystem: PWY4

- H2O + 2 ATP + L-Glutamine + H2CO3 => Phosphate + 2 H+ + 2 ADP + L-Glutamate + Carbamoylphosphate in the cytosol. hydrogen-carbonate:L-glutamine amido-ligase (ADP-forming, carbamate-phosphorylating) (EC 6.3.5.5, 2.7.2.9), encoded by QQR12326_1 and QQR12327_1.
- 2 ATP + H2CO3 + NH3 => Phosphate + 2 H+ + 2 ADP + Carbamoylphosphate in the cytosol. rxn07456 (EC 6.3.5.5, 2.7.2.9), encoded by QQR12326_1 and QQR12327_1.
Subsystem: ARGSYN-SUCC-PWY

- Pyruvate + L-Serine <=> L-Alanine + Hydroxypyruvate in the cytosol. L-Serine:pyruvate aminotransferase (EC 2.6.1.51), encoded by QQR13109_1.
Subsystem: L-serine biosynthesis II

- Acetyl-CoA + L-Serine => CoA + O-Acetyl-L-serine in the cytosol. acetyl-CoA:L-serine O-acetyltransferase (EC 2.3.1.30), encoded by QQR10866_1.
Subsystem: D-cycloserine biosynthesis

- Acetyl-CoA + L-Serine => CoA + O-Acetyl-L-serine in the cytosol. acetyl-CoA:L-serine O-acetyltransferase (EC 2.3.1.30), encoded by QQR10866_1.
- Oxalyl-CoA + L-2,3-Diaminopropionate => H+ + CoA + N3-Oxalyl-L-2,3-diaminopropanoate in the cytosol. Oxalyl-CoA:L-2,3-diaminopropanoate N3-oxalyltransferase (EC 2.3.1.58), encoded by QQR12205_1.
Subsystem: N-3-oxalyl-L-2,3-diaminopropanoate biosynthesis

- H2O2 + Methanol => 2 H2O + Formaldehyde in the cytosol. methanol:hydrogen-peroxide oxidoreductase (EC 1.11.1.6, 1.11.1.21), encoded by QQR12215_1.
Subsystem: betanidin degradation

- H2O2 + Methanol => 2 H2O + Formaldehyde in the cytosol. methanol:hydrogen-peroxide oxidoreductase (EC 1.11.1.6, 1.11.1.21), encoded by QQR12215_1.
- 2 H2O + 4 Semidione => O2 + 4 Benzenediol in the cytosol. Benzenediol:oxygen oxidoreductase (EC 1.10.3.2), encoded by QQR11779_1.
Subsystem: matairesinol biosynthesis

- H2O2 + Methanol => 2 H2O + Formaldehyde in the cytosol. methanol:hydrogen-peroxide oxidoreductase (EC 1.11.1.6, 1.11.1.21), encoded by QQR12215_1.
- 2 H2O + 4 Semidione => O2 + 4 Benzenediol in the cytosol. Benzenediol:oxygen oxidoreductase (EC 1.10.3.2), encoded by QQR11779_1.
Subsystem: sesamin biosynthesis

- H2O2 + Methanol => 2 H2O + Formaldehyde in the cytosol. methanol:hydrogen-peroxide oxidoreductase (EC 1.11.1.6, 1.11.1.21), encoded by QQR12215_1.
- 2 H2O + 4 Semidione => O2 + 4 Benzenediol in the cytosol. Benzenediol:oxygen oxidoreductase (EC 1.10.3.2), encoded by QQR11779_1.
Subsystem: justicidin B biosynthesis

- H2O2 + Methanol => 2 H2O + Formaldehyde in the cytosol. methanol:hydrogen-peroxide oxidoreductase (EC 1.11.1.6, 1.11.1.21), encoded by QQR12215_1.
Subsystem: baicalein degradation (hydrogen peroxide detoxification)

- H2O2 + Methanol => 2 H2O + Formaldehyde in the cytosol. methanol:hydrogen-peroxide oxidoreductase (EC 1.11.1.6, 1.11.1.21), encoded by QQR12215_1.
Subsystem: luteolin triglucuronide degradation

- H2O2 + Methanol => 2 H2O + Formaldehyde in the cytosol. methanol:hydrogen-peroxide oxidoreductase (EC 1.11.1.6, 1.11.1.21), encoded by QQR12215_1.
Subsystem: xanthommatin biosynthesis

- H2O + NAD + Formaldehyde => 2 H+ + NADH + Formate in the cytosol. Formaldehyde:NAD+ oxidoreductase (EC 1.2.1.46), encoded by QQR11082_1 or QQR12626_1.
Subsystem: formaldehyde oxidation IV (thiol-independent)

- 2-Oxoglutarate + L-Tryptophan <=> L-Glutamate + Indolepyruvate in the cytosol. L-Tryptophan:2-oxoglutarate aminotransferase (EC 2.6.1.1, 2.6.1.57, 2.6.1.27), encoded by QQR11606_1 or QQR12316_1 or QQR12649_1.
- 2-Oxoglutarate + 5-Hydroxy-L-tryptophan <=> L-Glutamate + 5-Hydroxyindolepyruvate in the cytosol. 5-Hydroxy-L-tryptophan:2-oxoglutarate aminotransferase (EC 2.6.1.1, 2.6.1.57, 2.6.1.27), encoded by QQR11606_1 or QQR12316_1 or QQR12649_1.
Subsystem: (S)-reticuline biosynthesis I

- 2-Oxoglutarate + L-Tryptophan <=> L-Glutamate + Indolepyruvate in the cytosol. L-Tryptophan:2-oxoglutarate aminotransferase (EC 2.6.1.1, 2.6.1.57, 2.6.1.27), encoded by QQR11606_1 or QQR12316_1 or QQR12649_1.
- 2-Oxoglutarate + 5-Hydroxy-L-tryptophan <=> L-Glutamate + 5-Hydroxyindolepyruvate in the cytosol. 5-Hydroxy-L-tryptophan:2-oxoglutarate aminotransferase (EC 2.6.1.1, 2.6.1.57, 2.6.1.27), encoded by QQR11606_1 or QQR12316_1 or QQR12649_1.
Subsystem: L-tyrosine degradation II

- 2-Oxoglutarate + L-Tryptophan <=> L-Glutamate + Indolepyruvate in the cytosol. L-Tryptophan:2-oxoglutarate aminotransferase (EC 2.6.1.1, 2.6.1.57, 2.6.1.27), encoded by QQR11606_1 or QQR12316_1 or QQR12649_1.
- 2-Oxoglutarate + 5-Hydroxy-L-tryptophan <=> L-Glutamate + 5-Hydroxyindolepyruvate in the cytosol. 5-Hydroxy-L-tryptophan:2-oxoglutarate aminotransferase (EC 2.6.1.1, 2.6.1.57, 2.6.1.27), encoded by QQR11606_1 or QQR12316_1 or QQR12649_1.
Subsystem: 4-hydroxyphenylpyruvate biosynthesis

- 2-Oxoglutarate + L-Tryptophan <=> L-Glutamate + Indolepyruvate in the cytosol. L-Tryptophan:2-oxoglutarate aminotransferase (EC 2.6.1.1, 2.6.1.57, 2.6.1.27), encoded by QQR11606_1 or QQR12316_1 or QQR12649_1.
- 2-Oxoglutarate + 5-Hydroxy-L-tryptophan <=> L-Glutamate + 5-Hydroxyindolepyruvate in the cytosol. 5-Hydroxy-L-tryptophan:2-oxoglutarate aminotransferase (EC 2.6.1.1, 2.6.1.57, 2.6.1.27), encoded by QQR11606_1 or QQR12316_1 or QQR12649_1.
Subsystem: L-tyrosine degradation IV (to 4-methylphenol)

- 2-Oxoglutarate + L-Tryptophan <=> L-Glutamate + Indolepyruvate in the cytosol. L-Tryptophan:2-oxoglutarate aminotransferase (EC 2.6.1.1, 2.6.1.57, 2.6.1.27), encoded by QQR11606_1 or QQR12316_1 or QQR12649_1.
- 2-Oxoglutarate + 5-Hydroxy-L-tryptophan <=> L-Glutamate + 5-Hydroxyindolepyruvate in the cytosol. 5-Hydroxy-L-tryptophan:2-oxoglutarate aminotransferase (EC 2.6.1.1, 2.6.1.57, 2.6.1.27), encoded by QQR11606_1 or QQR12316_1 or QQR12649_1.
Subsystem: atromentin biosynthesis

- 2-Oxoglutarate + L-Tryptophan <=> L-Glutamate + Indolepyruvate in the cytosol. L-Tryptophan:2-oxoglutarate aminotransferase (EC 2.6.1.1, 2.6.1.57, 2.6.1.27), encoded by QQR11606_1 or QQR12316_1 or QQR12649_1.
- 2-Oxoglutarate + 5-Hydroxy-L-tryptophan <=> L-Glutamate + 5-Hydroxyindolepyruvate in the cytosol. 5-Hydroxy-L-tryptophan:2-oxoglutarate aminotransferase (EC 2.6.1.1, 2.6.1.57, 2.6.1.27), encoded by QQR11606_1 or QQR12316_1 or QQR12649_1.
Subsystem: L-tyrosine degradation V (Stickland reaction)

- 2-Oxoglutarate + L-Tryptophan <=> L-Glutamate + Indolepyruvate in the cytosol. L-Tryptophan:2-oxoglutarate aminotransferase (EC 2.6.1.1, 2.6.1.57, 2.6.1.27), encoded by QQR11606_1 or QQR12316_1 or QQR12649_1.
- 2-Oxoglutarate + 5-Hydroxy-L-tryptophan <=> L-Glutamate + 5-Hydroxyindolepyruvate in the cytosol. 5-Hydroxy-L-tryptophan:2-oxoglutarate aminotransferase (EC 2.6.1.1, 2.6.1.57, 2.6.1.27), encoded by QQR11606_1 or QQR12316_1 or QQR12649_1.
Subsystem: L-tryptophan degradation IV (via indole-3-lactate)

- 2-Oxoglutarate + L-Tryptophan <=> L-Glutamate + Indolepyruvate in the cytosol. L-Tryptophan:2-oxoglutarate aminotransferase (EC 2.6.1.1, 2.6.1.57, 2.6.1.27), encoded by QQR11606_1 or QQR12316_1 or QQR12649_1.
- 2-Oxoglutarate + 5-Hydroxy-L-tryptophan <=> L-Glutamate + 5-Hydroxyindolepyruvate in the cytosol. 5-Hydroxy-L-tryptophan:2-oxoglutarate aminotransferase (EC 2.6.1.1, 2.6.1.57, 2.6.1.27), encoded by QQR11606_1 or QQR12316_1 or QQR12649_1.
Subsystem: L-tyrosine degradation I

- 2-Oxoglutarate + L-Tryptophan <=> L-Glutamate + Indolepyruvate in the cytosol. L-Tryptophan:2-oxoglutarate aminotransferase (EC 2.6.1.1, 2.6.1.57, 2.6.1.27), encoded by QQR11606_1 or QQR12316_1 or QQR12649_1.
- 2-Oxoglutarate + 5-Hydroxy-L-tryptophan <=> L-Glutamate + 5-Hydroxyindolepyruvate in the cytosol. 5-Hydroxy-L-tryptophan:2-oxoglutarate aminotransferase (EC 2.6.1.1, 2.6.1.57, 2.6.1.27), encoded by QQR11606_1 or QQR12316_1 or QQR12649_1.
Subsystem: PWY-8017-2

- NAD + L-Lactate <=> H+ + Pyruvate + NADH in the cytosol. (S)-Lactate:NAD+ oxidoreductase (EC 1.1.1.27), encoded by QQR13465_1.
- NAD + 3-Mercaptolactate <=> H+ + NADH + Mercaptopyruvate in the cytosol. 3-Mercaptolactate:NAD+ oxidoreductase (EC 1.1.1.27), encoded by QQR13465_1.
Subsystem: pyruvate fermentation to lactate

- NAD + D-Lactate <=> H+ + Pyruvate + NADH in the cytosol. (R)-Lactate:NAD+ oxidoreductase (EC 1.1.1.28), no gene assigned.
Subsystem: vancomycin resistance I

- NAD + D-Lactate <=> H+ + Pyruvate + NADH in the cytosol. (R)-Lactate:NAD+ oxidoreductase (EC 1.1.1.28), no gene assigned.
Subsystem: PWY-8274

- H2O + NADP + Acetaldehyde => 2 H+ + NADPH + Acetate in the cytosol. Acetaldehyde:NADP+ oxidoreductase (EC 1.2.1.4), encoded by QQR11082_1 or QQR12626_1.
- H2O + NADP + 6-Oxohexanoate <=> 2 H+ + NADPH + Adipate in the cytosol. 6-Oxohexanoate:NADP oxidoreductase (EC 1.2.1.4), encoded by QQR11082_1 or QQR12626_1.
Subsystem: 1,2-dichloroethane degradation

- H2O + NAD + 4-Oxobutanoate => 2 H+ + NADH + Succinate in the cytosol. Succinate-semialdehyde:NAD+ oxidoreductase (EC 1.2.1.24), encoded by QQR11082_1 or QQR12626_1.
Subsystem: 4-aminobutanoate degradation IV

- H2O + NAD + 4-Oxobutanoate => 2 H+ + NADH + Succinate in the cytosol. Succinate-semialdehyde:NAD+ oxidoreductase (EC 1.2.1.24), encoded by QQR11082_1 or QQR12626_1.
Subsystem: 4-aminobutanoate degradation I

- H2O + NAD + 4-Oxobutanoate => 2 H+ + NADH + Succinate in the cytosol. Succinate-semialdehyde:NAD+ oxidoreductase (EC 1.2.1.24), encoded by QQR11082_1 or QQR12626_1.
Subsystem: N-methylpyrrolidone degradation

- H2O + NADP + 4-Oxobutanoate => 2 H+ + NADPH + Succinate in the cytosol. Succinate-semialdehyde:NADP+ oxidoreductase (EC 1.2.1.79), encoded by QQR11082_1 or QQR12626_1.
- H2O + NAD + 5-Carboxymethyl-2-hydroxymuconic semialdehyde <=> 2 H+ + NADH + 5-Carboxymethyl-2-hydroxymuconate in the cytosol. 5-carboxymethyl-2-hydroxymuconic-semialdehyde:NAD+ oxidoreductase (EC 1.2.1.60), encoded by QQR11082_1 or QQR12626_1.
Subsystem: 4-hydroxyphenylacetate degradation

- H2O + NADP + 4-Oxobutanoate => 2 H+ + NADPH + Succinate in the cytosol. Succinate-semialdehyde:NADP+ oxidoreductase (EC 1.2.1.79), encoded by QQR11082_1 or QQR12626_1.
Subsystem: nicotine degradation I (pyridine pathway)

- H2O + NADP + 4-Oxobutanoate => 2 H+ + NADPH + Succinate in the cytosol. Succinate-semialdehyde:NADP+ oxidoreductase (EC 1.2.1.79), encoded by QQR11082_1 or QQR12626_1.
Subsystem: 4-aminobutanoate degradation II

- H2O + NADP + 4-Oxobutanoate => 2 H+ + NADPH + Succinate in the cytosol. Succinate-semialdehyde:NADP+ oxidoreductase (EC 1.2.1.79), encoded by QQR11082_1 or QQR12626_1.
Subsystem: nicotine degradation II (pyrrolidine pathway)

- ATP + H2CO3 + Acetyl-CoA => Phosphate + H+ + ADP + Malonyl-CoA in the cytosol. Acetyl-CoA:carbon-dioxide ligase (ADP-forming) (EC 6.4.1.2), encoded by QQR11107_1 and QQR11108_1.
Subsystem: jadomycin biosynthesis

- NAD + D-mannitol-1-phosphate <=> H+ + NADH + D-fructose-6-phosphate in the cytosol. D-Mannitol-1-phosphate:NAD+ 5-oxidoreductase (EC 1.1.1.17), encoded by QQR11326_1.
- NAD + D-mannitol-1-phosphate <=> H+ + NADH + 6-O-phosphonato-beta-D-fructofuranose in the cytosol. D-Mannitol-1-phosphate:NAD+ 5-oxidoreductase (EC 1.1.1.17), encoded by QQR11326_1 or QQR13372_1.
Subsystem: mannitol degradation I

- H2O + D-Glucosamine phosphate => NH3 + D-fructose-6-phosphate in the cytosol. D-glucosamine-6-phosphate aminohydrolase (ketol isomerizing) (EC 3.5.99.6, 5.3.1.10), encoded by QQR11373_1.
- H2O + D-Glucosamine phosphate => NH3 + 6-O-phosphonato-beta-D-fructofuranose in the cytosol. D-glucosamine-6-phosphate aminohydrolase (ketol isomerizing) (EC 3.5.99.6, 5.3.1.10), encoded by QQR11373_1.
Subsystem: chitin degradation I (archaea)

- D-mannose-6-phosphate <=> D-fructose-6-phosphate in the cytosol. D-mannose-6-phosphate aldose-ketose-isomerase (EC 5.3.1.8), encoded by QQR12916_1.
- D-mannose-6-phosphate <=> 6-O-phosphonato-beta-D-fructofuranose in the cytosol. D-mannose-6-phosphate aldose-ketose-isomerase (EC 5.3.1.8), encoded by QQR12916_1.
Subsystem: D-mannose degradation I

- D-mannose-6-phosphate <=> D-fructose-6-phosphate in the cytosol. D-mannose-6-phosphate aldose-ketose-isomerase (EC 5.3.1.8), encoded by QQR12916_1.
- D-mannose-6-phosphate <=> 6-O-phosphonato-beta-D-fructofuranose in the cytosol. D-mannose-6-phosphate aldose-ketose-isomerase (EC 5.3.1.8), encoded by QQR12916_1.
Subsystem: mannitol biosynthesis

- D-mannose-6-phosphate <=> D-fructose-6-phosphate in the cytosol. D-mannose-6-phosphate aldose-ketose-isomerase (EC 5.3.1.8), encoded by QQR12916_1.
- D-mannose-6-phosphate <=> 6-O-phosphonato-beta-D-fructofuranose in the cytosol. D-mannose-6-phosphate aldose-ketose-isomerase (EC 5.3.1.8), encoded by QQR12916_1.
Subsystem: PWY3O-1743

- ATP + H2CO3 + Urea => Phosphate + H+ + ADP + Allophanate in the cytosol. Urea:carbon-dioxide ligase (ADP-forming) (EC 6.3.4.6, 3.5.1.45), encoded by QQR12326_1.
- H2O + CO2 + ATP + Urea => Phosphate + 2 H+ + ADP + Allophanate in the cytosol. Urea carboxylase (EC 6.3.4.6, 3.5.1.45), encoded by QQR12326_1.
Subsystem: urea degradation I

- H2O + L-Cysteine => H+ + Pyruvate + NH3 + H2S in the cytosol. L-Cysteine hydrogen-sulfide-lyase (deaminating; pyruvate-forming) (EC 4.4.1.1, 4.2.1.15), encoded by QQR12972_1 or QQR13350_1.
Subsystem: L-cysteine degradation II

- H+ + NADH + Nitrate => H2O + Nitrite + NAD in the cytosol. nitrite:NAD+ oxidoreductase (EC 1.7.1.1, 1.6.6.1), encoded by QQR12091_1.
Subsystem: nitrate reduction II (assimilatory)

- CoA + 3-Oxoadipyl-CoA => Acetyl-CoA + Succinyl-CoA in the cytosol. Succinyl-CoA:acetyl-CoA C-acyltransferase (EC 2.3.1.9, 2.3.1.16), encoded by QQR12065_1.
Subsystem: phenylacetate degradation I (aerobic)

- CoA + 3-Oxoadipyl-CoA => Acetyl-CoA + Succinyl-CoA in the cytosol. Succinyl-CoA:acetyl-CoA C-acyltransferase (EC 2.3.1.9, 2.3.1.16), encoded by QQR12065_1.
Subsystem: benzoyl-CoA degradation I (aerobic)

- CoA + 3-Oxoadipyl-CoA => Acetyl-CoA + Succinyl-CoA in the cytosol. Succinyl-CoA:acetyl-CoA C-acyltransferase (EC 2.3.1.9, 2.3.1.16), encoded by QQR12065_1.
Subsystem: 3-oxoadipate degradation

- CoA + 3-Oxoadipyl-CoA => Acetyl-CoA + Succinyl-CoA in the cytosol. Succinyl-CoA:acetyl-CoA C-acyltransferase (EC 2.3.1.9, 2.3.1.16), encoded by QQR12065_1.
Subsystem: 4-methylcatechol degradation (ortho cleavage)

- CoA + 3-Oxoadipyl-CoA => Acetyl-CoA + Succinyl-CoA in the cytosol. Succinyl-CoA:acetyl-CoA C-acyltransferase (EC 2.3.1.9, 2.3.1.16), encoded by QQR12065_1.
Subsystem: adipate biosynthesis

- CoA + 3-Oxoadipyl-CoA => Acetyl-CoA + Succinyl-CoA in the cytosol. Succinyl-CoA:acetyl-CoA C-acyltransferase (EC 2.3.1.9, 2.3.1.16), encoded by QQR12065_1.
Subsystem: adipate degradation

- ATP + L-Glutamate + L-Cysteine => Phosphate + H+ + ADP + gamma-Glutamylcysteine in the cytosol. L-Glutamate:L-cysteine gamma-ligase (ADP-forming) (EC 6.3.2.2), encoded by QQR13190_1.
Subsystem: homoglutathione biosynthesis

- ATP + L-Glutamate + L-Cysteine => Phosphate + H+ + ADP + gamma-Glutamylcysteine in the cytosol. L-Glutamate:L-cysteine gamma-ligase (ADP-forming) (EC 6.3.2.2), encoded by QQR13190_1.
Subsystem: ergothioneine biosynthesis I (bacteria)

- 2-Oxoglutarate + L-Cysteine <=> L-Glutamate + Mercaptopyruvate in the cytosol. L-Cysteine:2-oxoglutarate aminotransferase (EC 2.6.1.1), encoded by QQR11606_1 or QQR12316_1 or QQR12649_1.
Subsystem: L-cysteine degradation III

- O-Acetyl-L-serine + H2S => Acetate + L-Cysteine in the cytosol. O3-acetyl-L-serine:hydrogen-sulfide 2-amino-2-carboxyethyltransferase (EC 2.5.1.47), encoded by QQR12205_1 or QQR12973_1.
Subsystem: L-cysteine biosynthesis VIII (Thermococcus kodakarensis)

- O-Acetyl-L-serine + H2S => Acetate + L-Cysteine in the cytosol. O3-acetyl-L-serine:hydrogen-sulfide 2-amino-2-carboxyethyltransferase (EC 2.5.1.47), encoded by QQR12205_1 or QQR12973_1.
Subsystem: L-cysteine biosynthesis IX (Trichomonas vaginalis)

- NADPH + Acrylyl-CoA => NADP + Propionyl-CoA in the cytosol. propanoyl-CoA:NADP+ 2-oxidoreductase (EC 1.3.1.84), encoded by QQR12857_1.
Subsystem: acrylate degradation II

- Pyruvate + D-methylmalonyl-CoA <=> Oxaloacetate + Propionyl-CoA in the cytosol. (S)-2-Methyl-3-oxopropanoyl-CoA:pyruvate carboxyltransferase (EC 2.1.3.1), encoded by QQR12717_1 or QQR13378_1.
Subsystem: pyruvate fermentation to propanoate I

- H2O + Glycine + 5-10-Methylenetetrahydrofolate <=> L-Serine + Tetrahydrofolate in the cytosol. 5,10-Methylenetetrahydrofolate:glycine hydroxymethyltransferase (EC 2.1.2.1), encoded by QQR12944_1.
- L-Serine + H4MPT => H2O + Glycine + 5,10-Methylenetetrahydromethanopterin in the cytosol. 5,10-methylenetetrahydromethanopterin:glycine hydroxymethyltransferase (EC 2.1.2.1), encoded by QQR12944_1. Closed in the default model.
Subsystem: glycine biosynthesis I

- H2O + Glycine + 5-10-Methylenetetrahydrofolate <=> L-Serine + Tetrahydrofolate in the cytosol. 5,10-Methylenetetrahydrofolate:glycine hydroxymethyltransferase (EC 2.1.2.1), encoded by QQR12944_1.
- L-Serine + H4MPT => H2O + Glycine + 5,10-Methylenetetrahydromethanopterin in the cytosol. 5,10-methylenetetrahydromethanopterin:glycine hydroxymethyltransferase (EC 2.1.2.1), encoded by QQR12944_1. Closed in the default model.
Subsystem: glycine betaine degradation II (mammalian)

- PRPP + Uracil => PPi + H+ + UMP in the cytosol. UMP:diphosphate phospho-alpha-D-ribosyltransferase (EC 2.4.2.9), encoded by QQR12331_1 or QQR12945_1.
Subsystem: pyrimidine nucleobases salvage I

- NAD + Glycerol <=> H+ + NADH + Glycerone in the cytosol. glycerol:NAD+ 2-oxidoreductase (EC 1.1.1.6), encoded by QQR12059_1.
- ATP + Glycerone => H+ + ADP + Glycerone-phosphate in the cytosol. ATP:glycerone phosphotransferase (EC 2.7.1.29), no gene assigned.
Subsystem: glycerol degradation II

- NAD + Glycerol <=> H+ + NADH + Glycerone in the cytosol. glycerol:NAD+ 2-oxidoreductase (EC 1.1.1.6), encoded by QQR12059_1.
- Phosphoenolpyruvate + Glycerone => Pyruvate + Glycerone-phosphate in the cytosol. Phosphoenolpyruvate:glycerone phosphotransferase (EC 2.7.1.121), encoded by QQR12061_1 and QQR12062_1.
Subsystem: glycerol degradation V

- ATP + Choline => H+ + ADP + Phosphocholine in the cytosol. ATP:choline phosphotransferase (EC 2.7.1.32), encoded by QQR11441_1.
Subsystem: prenylated FMNH2 biosynthesis

- ATP + Choline => H+ + ADP + Phosphocholine in the cytosol. ATP:choline phosphotransferase (EC 2.7.1.32), encoded by QQR11441_1.
Subsystem: type IV lipoteichoic acid biosynthesis (S. pneumoniae)

- ATP + Choline => H+ + ADP + Phosphocholine in the cytosol. ATP:choline phosphotransferase (EC 2.7.1.32), encoded by QQR11441_1.
Subsystem: cell-surface glycoconjugate-linked phosphocholine biosynthesis

- ATP + ribose-5-phosphate => H+ + AMP + PRPP in the cytosol. ATP:D-ribose-5-phosphate diphosphotransferase (EC 2.7.6.1), encoded by QQR12526_1 or QQR13256_1.
- ATP + alpha-D-Ribose 5-phosphate => H+ + AMP + PRPP in the cytosol. ATP:D-ribose-5-phosphate diphosphotransferase (EC 2.7.6.1), encoded by QQR12526_1 or QQR13256_1.
Subsystem: PRPP biosynthesis

- 2-Dehydro-3-deoxy-D-galactonate 6-phosphate <=> Pyruvate + Glyceraldehyde3-phosphate in the cytosol. 2-dehydro-3-deoxy-D-galactonate-6-phosphate D-glyceraldehyde-3-phosphate-lyase (pyruvate-forming) (EC 4.1.2.55, 4.1.2.14), encoded by QQR11563_1 or QQR13092_1.
Subsystem: D-galactonate degradation

- 2-Dehydro-3-deoxy-D-galactonate 6-phosphate <=> Pyruvate + Glyceraldehyde3-phosphate in the cytosol. 2-dehydro-3-deoxy-D-galactonate-6-phosphate D-glyceraldehyde-3-phosphate-lyase (pyruvate-forming) (EC 4.1.2.55, 4.1.2.14), encoded by QQR11563_1 or QQR13092_1.
Subsystem: L-glucose degradation

- ATP + D-Tagatose 6-phosphate => H+ + ADP + D-Tagatose 1,6-biphosphate in the cytosol. ATP:D-tagatose-6-phosphate 1-phosphotransferase (EC 2.7.1.11), encoded by QQR11396_1 or QQR11467_1 or QQR11744_1 or QQR12408_1.
- D-Tagatose 1,6-biphosphate <=> Glycerone-phosphate + Glyceraldehyde3-phosphate in the cytosol. D-tagatose 1,6-bisphosphate D-glyceraldehyde-3-phosphate-lyase (glycerone-phosphate-forming) (EC 4.1.2.40), encoded by QQR11397_1 or QQR11447_1 or QQR12409_1.
Subsystem: galactitol degradation

- D-Tagatose 1,6-biphosphate <=> Glycerone-phosphate + Glyceraldehyde3-phosphate in the cytosol. D-tagatose 1,6-bisphosphate D-glyceraldehyde-3-phosphate-lyase (glycerone-phosphate-forming) (EC 4.1.2.40), encoded by QQR11397_1 or QQR11447_1 or QQR12409_1.
Subsystem: D-tagatose degradation

- Isopentenyldiphosphate <=> DMAPP in the cytosol. Isopentenyl-diphosphate delta3-delta2-isomerase (EC 5.3.3.2), encoded by QQR11614_1.
- Isopentenyl phosphate <=> DMAP in the cytosol. Isopentenyl phosphate isomerase (EC 5.3.3.2), encoded by QQR11614_1.
Subsystem: mono-trans, poly-cis decaprenyl phosphate biosynthesis

- H2O + Agmatine => NH3 + N-Carbamoylputrescine in the cytosol. Agmatine iminohydrolase (EC 3.5.3.12), encoded by QQR11480_1.
- H2O + 2 H+ + N-Carbamoylputrescine => CO2 + NH3 + Putrescine in the cytosol. N-Carbamoylputrescine amidohydrolase (EC 3.5.1.53), no gene assigned.
Subsystem: L-arginine degradation IV (arginine decarboxylase/agmatine deiminase pathway)

- H2O + Agmatine => NH3 + N-Carbamoylputrescine in the cytosol. Agmatine iminohydrolase (EC 3.5.3.12), encoded by QQR11480_1.
- H2O + 2 H+ + N-Carbamoylputrescine => CO2 + NH3 + Putrescine in the cytosol. N-Carbamoylputrescine amidohydrolase (EC 3.5.1.53), no gene assigned.
Subsystem: putrescine biosynthesis II

- ATP + CoA + Butyrate => PPi + H+ + AMP + Butyryl-CoA in the cytosol. Butanoate:CoA ligase (AMP-forming) (EC 6.2.1.2, 6.2.1.3), encoded by QQR13478_1.
Subsystem: cannabinoid biosynthesis

- NAD + L-Inositol <=> H+ + NADH + 2-Inosose in the cytosol. myo-Inositol:NAD+ 2-oxidoreductase (EC 1.1.1.18), encoded by QQR12625_1.
Subsystem: myo-inositol degradation II

- NADP + 5-10-Methylenetetrahydrofolate <=> NADPH + 5-10-Methenyltetrahydrofolate in the cytosol. 5,10-methylenetetrahydrofolate:NADP+ oxidoreductase (EC 1.5.1.5), encoded by QQR11686_1.
- H2O + 5-10-Methenyltetrahydrofolate <=> H+ + 10-Formyltetrahydrofolate in the cytosol. 5,10-Methenyltetrahydrofolate 5-hydrolase(decyclizing) (EC 3.5.4.9), encoded by QQR11686_1.
Subsystem: formaldehyde oxidation VII (THF pathway)

- H2O + Nicotinamide => NH3 + Niacin in the cytosol. Nicotinamide amidohydrolase (EC 3.5.1.19), encoded by QQR11473_1.
Subsystem: aldoxime degradation

- H2O + NAD + p-Hydroxybenzaldehyde <=> 2 H+ + NADH + 4-Hydroxybenzoate in the cytosol. 4-hydroxybenzaldehyde:NAD+ oxidoreductase (EC 1.2.1.28), encoded by QQR11082_1 or QQR12626_1.
- H2O + NAD + 3-Hydroxybenzaldehyde <=> 2 H+ + NADH + 3-Hydroxybenzoate in the cytosol. 3-hydroxybenzaldehyde:NAD+ oxidoreductase (EC 1.2.1.28), encoded by QQR11082_1 or QQR12626_1.
Subsystem: 4-hydroxymandelate degradation

- H2O + NAD + p-Hydroxybenzaldehyde <=> 2 H+ + NADH + 4-Hydroxybenzoate in the cytosol. 4-hydroxybenzaldehyde:NAD+ oxidoreductase (EC 1.2.1.28), encoded by QQR11082_1 or QQR12626_1.
- H2O + NAD + 3-Hydroxybenzaldehyde <=> 2 H+ + NADH + 3-Hydroxybenzoate in the cytosol. 3-hydroxybenzaldehyde:NAD+ oxidoreductase (EC 1.2.1.28), encoded by QQR11082_1 or QQR12626_1.
Subsystem: 4-hydroxybenzoate biosynthesis IV (plants)

- H2O + NAD + Glycolaldehyde <=> 2 H+ + NADH + Glycolate in the cytosol. glycolaldehyde:NAD+ oxidoreductase (EC 1.2.1.21), encoded by QQR11082_1 or QQR12626_1.
- H2O + NAD + L-Lactaldehyde => 2 H+ + NADH + L-Lactate in the cytosol. (S)-lactaldehyde:NAD+ oxidoreductase (EC 1.2.1.21), encoded by QQR11082_1 or QQR12626_1.
Subsystem: ethylene glycol degradation

- Carbamoylphosphate + Ornithine => Phosphate + H+ + Citrulline in the cytosol. Carbamoyl-phosphate:L-ornithine carbamoyltransferase (EC 2.1.3.3), encoded by QQR13453_1.
Subsystem: L-citrulline degradation

- H2O + 5-Methylthioadenosine <=> Adenine + 5-Methylthio-D-ribose in the cytosol. Methylthioadenosine methylthioribohydrolase (EC 3.2.2.9, 3.2.2.16), encoded by QQR12820_1.
Subsystem: S-methyl-5'-thioadenosine degradation IV

- H2O + 5-Methylthioadenosine <=> Adenine + 5-Methylthio-D-ribose in the cytosol. Methylthioadenosine methylthioribohydrolase (EC 3.2.2.9, 3.2.2.16), encoded by QQR12820_1.
Subsystem: S-methyl-5'-thioadenosine degradation I

- NAD + L-Threonine => H+ + NADH + L-2-Amino-acetoacetate in the cytosol. L-Threonine:NAD+ oxidoreductase (EC 1.1.1.103), encoded by QQR11613_1 or QQR12251_1.
- NAD + 1-Aminopropan-2-ol <=> H+ + NADH + Aminoacetone in the cytosol. (R)-1-Aminopropan-2-ol:NAD+ oxidoreductase (EC 1.1.1.75), encoded by QQR12059_1.
Subsystem: aminopropanol phosphate biosynthesis II

- NAD + L-Threonine => H+ + NADH + L-2-Amino-acetoacetate in the cytosol. L-Threonine:NAD+ oxidoreductase (EC 1.1.1.103), encoded by QQR11613_1 or QQR12251_1.
Subsystem: L-threonine degradation II

- UDP-L-arabinose <=> UDP-xylose in the cytosol. UDP-L-arabinose 4-epimerase (EC 5.1.3.5), encoded by QQR11139_1.
Subsystem: UDP-beta-L-arabinose biosynthesis I (from UDP-alpha-D-xylose)

- H2O + DPG => Phosphate + 2 H+ + 3-Phosphoglycerate in the cytosol. 2,3-bisphospho-D-glycerate 2-phosphohydrolase (EC 5.4.2.11, 3.1.3.13), encoded by QQR11028_1.
- 2-Phospho-D-glycerate <=> 3-Phosphoglycerate in the cytosol. 2-Phospho-D-glycerate 2,3-phosphomutase (EC 5.4.2.11, 3.1.3.13), encoded by QQR11028_1.
Subsystem: Rapoport-Luebering glycolytic shunt

- ATP + 2-keto-3-deoxygluconate => H+ + ADP + 2-Keto-3-deoxy-6-phosphogluconate in the cytosol. ATP:2-dehydro-3-deoxy-D-gluconate 6-phosphotransferase (EC 2.7.1.178, 2.7.1.45), encoded by QQR11338_1.
- ATP + 2-keto-3-deoxygluconate => H+ + ADP + 2-Dehydro-3-deoxy-D-galactonate 6-phosphate in the cytosol. ATP:2-dehydro-3-deoxy-D-gluconate 6-phosphotransferase (EC 2.7.1.178, 2.7.1.45), encoded by QQR11338_1.
Subsystem: alginate degradation

- NAD + 2-keto-3-deoxygluconate <=> H+ + NADH + 2,5-Diketo-3-deoxy-D-gluconate in the cytosol. 2-Dehydro-3-deoxy-D-gluconate:NAD+ 5-oxidoreductase (EC 1.1.1.127), encoded by QQR11340_1.
- NAD + 2-Deoxy-D-gluconate <=> H+ + NADH + 3-Dehydro-2-deoxy-D-gluconate in the cytosol. 2-deoxy-D-gluconate 3-dehydrogenase (EC 1.1.1.125), encoded by QQR11340_1.
Subsystem: 2-deoxy-D-glucose 6-phosphate degradation

- ATP + L-Glutamate + Methanamine => Phosphate + H+ + ADP + N5-Methyl-L-glutamine in the cytosol. L-Glutamate:methylamine ligase (ADP-forming) (EC 6.3.4.12), encoded by QQR12547_1.
Subsystem: methylamine degradation II

- D-Glucose <=> beta-D-Glucose in the cytosol. D-glucose 1-epimerase (EC 5.1.3.3), no gene assigned.
- beta D-Galactose <=> Galactose in the cytosol. aldose-1-epimerase (EC 5.1.3.3), no gene assigned.
Subsystem: trehalose degradation VI (periplasmic)

- ATP + D-Lyxulose => H+ + ADP + D-Xylulose5-phosphate in the cytosol. ATP:D-xylulose 5-phosphotransferase (EC 2.7.1.17), encoded by QQR13309_1.
Subsystem: D-arabitol degradation

- ATP + D-Lyxulose => H+ + ADP + D-Xylulose5-phosphate in the cytosol. ATP:D-xylulose 5-phosphotransferase (EC 2.7.1.17), encoded by QQR13309_1.
Subsystem: xylitol degradation

- ATP + D-Lyxulose => H+ + ADP + D-Xylulose5-phosphate in the cytosol. ATP:D-xylulose 5-phosphotransferase (EC 2.7.1.17), encoded by QQR13309_1.
Subsystem: D-xylose degradation I

- H2O + 5-10-Methenyltetrahydrofolate <=> H+ + 10-Formyltetrahydrofolate in the cytosol. 5,10-Methenyltetrahydrofolate 5-hydrolase(decyclizing) (EC 3.5.4.9), encoded by QQR11686_1.
Subsystem: L-histidine degradation III

- H2O + 5-10-Methenyltetrahydrofolate <=> H+ + 10-Formyltetrahydrofolate in the cytosol. 5,10-Methenyltetrahydrofolate 5-hydrolase(decyclizing) (EC 3.5.4.9), encoded by QQR11686_1.
- 10-Formyltetrahydrofolate + GAR <=> H+ + Tetrahydrofolate + N-Formyl-GAR in the cytosol. 10-Formyltetrahydrofolate:5'-phosphoribosylglycinamide formyltransferase (EC 2.1.2.2), encoded by QQR12384_1.
Subsystem: tetrahydrofolate salvage from 5,10-methenyltetrahydrofolate

- Chorismate => Prephenate in the cytosol. Chorismate pyruvatemutase (EC 5.4.99.5), encoded by QQR12190_1.
Subsystem: bacilysin biosynthesis

- L-Glutamine + Chorismate <=> L-Glutamate + ADC in the cytosol. chorismate:L-glutamine aminotransferase (EC 2.6.1.85, 6.3.5.8), encoded by QQR11874_1.
- ADC => H+ + Pyruvate + ABEE in the cytosol. 4-amino-4-deoxychorismate pyruvate-lyase (EC 4.1.3.38), encoded by QQR13012_1.
Subsystem: 4-aminobenzoate biosynthesis

- L-Glutamine + Chorismate <=> L-Glutamate + ADC in the cytosol. chorismate:L-glutamine aminotransferase (EC 2.6.1.85, 6.3.5.8), encoded by QQR11874_1.
Subsystem: chloramphenicol biosynthesis

- Chorismate <=> Isochorismate in the cytosol. Chorismate hydroxymutase (EC 5.4.4.2), encoded by QQR11355_1.
Subsystem: 2,3-dihydroxybenzoate biosynthesis

- Chorismate <=> Isochorismate in the cytosol. Chorismate hydroxymutase (EC 5.4.4.2), encoded by QQR11355_1.
Subsystem: salicylate biosynthesis I

- Chorismate <=> Isochorismate in the cytosol. Chorismate hydroxymutase (EC 5.4.4.2), encoded by QQR11355_1.
Subsystem: salicylate biosynthesis II

- H+ + NADPH + 6-Hydroxynicotinate => H2O + NADP + Niacin in the cytosol. nicotinate:NADP+ 6-oxidoreductase (hydroxylating) (EC 1.17.1.5, 1.5.1.13), encoded by QQR12932_1.
Subsystem: nicotinate degradation III

- NAD + Prephenate => CO2 + NADH + p-hydroxyphenylpyruvate in the cytosol. Prephenate:NAD+ oxidoreductase(decarboxylating) (EC 1.3.1.12), encoded by QQR12187_1.
Subsystem: 3-dimethylallyl-4-hydroxybenzoate biosynthesis

- H2O + NAD + D-Lactaldehyde => 2 H+ + NADH + D-Lactate in the cytosol. (R)-Lactaldehyde:NAD+ 2-oxidoreductase (EC 1.2.1.23), encoded by QQR11082_1 or QQR12626_1.
- NAD + D-Lactaldehyde <=> H+ + NADH + 2-Oxopropanal in the cytosol. (R)-Lactaldehyde:NAD+ oxidoreductase (EC 1.1.1.78), encoded by QQR13436_1 or QQR13508_1.
Subsystem: methylglyoxal degradation VI

- H2O + NAD + D-Lactaldehyde => 2 H+ + NADH + D-Lactate in the cytosol. (R)-Lactaldehyde:NAD+ 2-oxidoreductase (EC 1.2.1.23), encoded by QQR11082_1 or QQR12626_1.
- H2O + NAD + 4-Trimethylammoniobutanal <=> 2 H+ + NADH + gamma-butyrobetaine in the cytosol. 4-Trimethylammoniobutanal:NAD+ 1-oxidoreductase (EC 1.2.1.47), encoded by QQR11082_1 or QQR12626_1.
Subsystem: L-carnitine biosynthesis

- ATP + GLCN => H+ + ADP + 6-Phospho-D-gluconate in the cytosol. ATP:D-Gluconate 6-phosphotransferase (EC 2.7.1.12), encoded by QQR13309_1.
Subsystem: D-gluconate degradation

- ATP + GLCN => H+ + ADP + 6-Phospho-D-gluconate in the cytosol. ATP:D-Gluconate 6-phosphotransferase (EC 2.7.1.12), encoded by QQR13309_1.
Subsystem: sorbitol biosynthesis II

- H2O + NAD + D-Erythrose4-phosphate <=> 2 H+ + NADH + 4-Phosphoerythronate in the cytosol. D-erythrose 4-phosphate:NAD+ oxidoreductase (EC 1.2.1.72), encoded by QQR12153_1 or QQR12480_1.
Subsystem: pyridoxal 5'-phosphate biosynthesis I

- H2O + Phosphoenolpyruvate + D-Erythrose4-phosphate => Phosphate + DAHP in the cytosol. Phosphoenolpyruvate:D-erythrose-4-phosphate C-(1-carboxyvinyl)transferase (phosphate hydrolysing, 2-carboxy-2-oxoethyl-forming) (EC 2.5.1.54, 4.1.2.15), encoded by QQR12184_1.
- DAHP => Phosphate + 5-Dehydroquinate in the cytosol. 2-Dehydro-3-deoxy-D-arabino-heptonate 7-phosphate phosphate-lyase (cyclyzing) (EC 4.2.3.4, 4.6.1.3), encoded by QQR12185_1 or QQR12799_1.
Subsystem: 3-dehydroquinate biosynthesis I

- NADP + Testosterone <=> H+ + NADPH + Androstenedione in the cytosol. Testosterone:NADP+ 17-oxidoreductase (EC 1.1.1.64), encoded by QQR13436_1 or QQR13508_1.
Subsystem: androgen biosynthesis

- NADP + Testosterone <=> H+ + NADPH + Androstenedione in the cytosol. Testosterone:NADP+ 17-oxidoreductase (EC 1.1.1.64), encoded by QQR13436_1 or QQR13508_1.
Subsystem: testosterone and androsterone degradation to androstendione

- NADP + Testosterone <=> H+ + NADPH + Androstenedione in the cytosol. Testosterone:NADP+ 17-oxidoreductase (EC 1.1.1.64), encoded by QQR13436_1 or QQR13508_1.
Subsystem: backdoor pathway of androgen biosynthesis

- NADP + Testosterone <=> H+ + NADPH + Androstenedione in the cytosol. Testosterone:NADP+ 17-oxidoreductase (EC 1.1.1.64), encoded by QQR13436_1 or QQR13508_1.
Subsystem: 11-oxyandrogens biosynthesis

- NAD + Quinate <=> H+ + NADH + 5-Dehydroquinate in the cytosol. L-quinate:NAD+ 3-oxidoreductase (EC 1.1.1.282), encoded by QQR12183_1.
Subsystem: shikimate degradation II

- 2-Oxoglutarate + L-2-Aminoadipate <=> L-Glutamate + 2-Oxoadipate in the cytosol. L-2-Aminoadipate:2-oxoglutarate aminotransferase (EC 2.6.1.39), encoded by QQR12649_1.
Subsystem: L-lysine biosynthesis IV

- 2-Oxoglutarate + L-2-Aminoadipate <=> L-Glutamate + 2-Oxoadipate in the cytosol. L-2-Aminoadipate:2-oxoglutarate aminotransferase (EC 2.6.1.39), encoded by QQR12649_1.
Subsystem: L-lysine biosynthesis V

- S-Adenosyl-L-methionine + Caffeoyl-CoA <=> H+ + S-Adenosyl-homocysteine + Feruloyl-CoA in the cytosol. S-Adenosyl-L-methionine:caffeoyl-CoA 3-O-methyltransferase (EC 2.1.1.104), encoded by QQR11178_1.
- S-Adenosyl-L-methionine + 5-Hydroxyferuloyl-CoA <=> 2 H+ + S-Adenosyl-homocysteine + Sinapoyl-CoA in the cytosol. S-adenosyl-L-methionine:caffeoyl-CoA 3-O-methyltransferase (EC 2.1.1.104), encoded by QQR11178_1.
Subsystem: scopoletin biosynthesis